ZS_bin_23_pep (JianfengLiu1/Biohydrogen_GEMs_iMeta): Secondary transporters
Organism: an organism or community that the file does not name
3 reactions and 2 genes.
The model file names no subsystems; reactions are grouped by the subsystem or pathway that their identifiers have in BiGG, VMH, KEGG or MetaCyc, so a group may be only a fragment of its pathway.

reaction | equation | compartment | EC | gene rule | PMID
ABG4t2 | 4-aminobenzoate-glutamate [extracellular space] + H+ [extracellular space] → 4-aminobenzoate-glutamate [cytosol] + H+ [cytosol] | several | - | ZS_bin_23_GM000867 | -
CHORt2: Chorismate transport inout via proton symport | Chorismate [extracellular space] + H+ [extracellular space] → Chorismate [cytosol] + H+ [cytosol] | several | - | - | -
MALt3r | H+ [extracellular space] + L-Malate [cytosol] → H+ [cytosol] + L-Malate [extracellular space] | several | - | ZS_bin_23_GM000823 | -